Glycine, serine and threonine metabolism in an organism or community that the file does not name
Subsystem of SRR9222439.asm1 (Gibbons-Lab/2021_microbiome_course_data), a genome-scale metabolic model of an organism or community that the file does not name. It holds 7 reactions and 6 genes.
The model file names no subsystems; reactions are grouped by the subsystem or pathway that their identifiers have in BiGG, VMH, KEGG or MetaCyc, so a group may be only a fragment of its pathway.

1. CHOLD3
   Choline + NADP+ => Betaine aldehyde + H+ + NADPH  (cytosol)
   Genes: k141_67_92

2. Betaine-aldehyde dehydrogenase (BETALDHx), EC 1.2.1.8
   Betaine aldehyde + H2O + NAD+ => Glycine betaine + 2 H+ + NADH  (cytosol)
   Genes: k141_17_30
   Rhea 15305, 15306; KEGG R02565; MetaNetX MNXR96237

3. DABAAT, EC 2.6.1.76
   L-2,4-Diaminobutanoate + 2-Oxoglutarate + H+ => L-Aspartate 4-semialdehyde + L-Glutamate  (cytosol)
   Genes: k141_81_75
   Rhea 11160, 11161; KEGG R06977; MetaNetX MNXR97074

4. Glycine-cleavage complex (GCCa), EC 1.4.4.2
   Glycine + H+ + Lipoylprotein S2X => S Aminomethyldihydrolipoylprotein CH6NS2X + CO2  (cytosol)
   Genes: k141_81_54
   KEGG R03425; MetaNetX MNXR100067

5. 2-Oxobutanoate dehydrogenase, cytosolic (OBDHc)
   2-Oxobutanoate + CoA + NAD+ => CO2 + NADH + Propanoyl-CoA  (cytosol)
   Genes: k141_81_54
   Rhea 33223, 33224; MetaNetX MNXR102133

6. Serine racemase (SERR), EC 5.1.1.10, 5.1.1.18
   L-Serine <=> D-Serine  (cytosol)
   Genes: k141_56_156
   Rhea 10980, 10981; KEGG R00589; MetaNetX MNXR104348

7. L-serine ammonia-lyase (SER_AL), EC 4.3.1.15, 4.3.1.17, 4.3.1.19
   L-Serine => H+ + Ammonia + Pyruvate  (cytosol)
   Genes: k141_20_10
   Rhea 19169, 19170; KEGG R00220, R00223; MetaNetX MNXR104339